Transport, periplasmatic in Acinetobacter baumannii AB TG2030 (part 1 of 2)
Subsystem of AGORA2 Acinetobacter baumannii AB TG2030, a genome-scale metabolic model of Acinetobacter baumannii AB TG2030, version 2.01. It holds 312 reactions.

1. 2-Hydroxyphenylacetate diffusion extracellular to periplasm (2HYOXPLACtex)
   2-Hydroxyphenylacetate [extracellular space] <=> 2-Hydroxyphenylacetate [periplasm]

2. 2-Hydroxyphenylacetate transport in via proton symport reversible, periplasmatic (2HYOXPLACt2rpp)
   2-Hydroxyphenylacetate [periplasm] + H+ [periplasm] <=> 2-Hydroxyphenylacetate [cytosol] + H+ [cytosol]

3. 4-Aminobutanoate diffusion extracellular to periplasm (4ABUTtex)
   4-Aminobutanoate [extracellular space] <=> 4-Aminobutanoate [periplasm]

4. Transport of 4-Aminobutyrate  via Proton Symport, Reversible, periplasmatic (ABUTt2rpp)
   4-Aminobutanoate [periplasm] + H+ [periplasm] <=> 4-Aminobutanoate [cytosol] + H+ [cytosol]

5. 4-hydroxyphenylacetate diffusion extracellular to periplasm (4HPHACtex)
   4-hydroxyphenylacetate [extracellular space] <=> 4-hydroxyphenylacetate [periplasm]

6. hydroxyphenylacetate transport in via proton symporter, periplasmatic (HPACt2rpp)
   4-hydroxyphenylacetate [periplasm] + H+ [periplasm] <=> 4-hydroxyphenylacetate [cytosol] + H+ [cytosol]

7. 7-Aminoclonazepam diffusion extracellular to periplasm (7A_CZPtex)
   7-Aminoclonazepam [extracellular space] <=> 7-Aminoclonazepam [periplasm]

8. 7-Aminoclonazepam transport, reversible, hypothetical reaction, periplasmatic (t7ACZPpp)
   7-Aminoclonazepam [periplasm] <=> 7-Aminoclonazepam [cytosol]

9. acetoacetate diffusion extracellular to periplasm (ACACtex)
   Acetoacetate [extracellular space] <=> Acetoacetate [periplasm]

10. Acetoacetate Transport via Proton Symport, periplasmatic (ACACt2pp)
   Acetoacetate [periplasm] + H+ [periplasm] <=> Acetoacetate [cytosol] + H+ [cytosol]

11. acetaldehyde diffusion extracellular to periplasm (ACALDtex)
   Acetaldehyde [extracellular space] <=> Acetaldehyde [periplasm]

12. Acetaldehyde Reversible Transport, periplasmatic (ACALDtpp)
   Acetaldehyde [periplasm] <=> Acetaldehyde [cytosol]

13. N-acetyl-D-glucosamine diffusion extracellular to periplasm (ACGAMtex)
   N-acetyl-D-glucosamine [extracellular space] <=> N-acetyl-D-glucosamine [periplasm]

14. N-Acetyl-D-glucosamine transport via PEP:Pyr PTS, periplasmatic (ACGAptspp)
   N-acetyl-D-glucosamine [periplasm] + Phosphoenolpyruvate [cytosol] => N-acetyl-D-glucosamine 6-phosphate(2-) [cytosol] + Pyruvate [cytosol]

15. acetate diffusion extracellular to periplasm (ACtex)
   Acetate [extracellular space] <=> Acetate [periplasm]

16. acetate transporter, periplasmatic (ACtrpp)
   Acetate [periplasm] <=> Acetate [cytosol]

17. Adenine diffusion extracellular to periplasm (ADEtex)
   Adenine [extracellular space] <=> Adenine [periplasm]

18. Adenosylcobalamin diffusion extracellular to periplasm (ADOCBLtex)
   Adenosylcobalamin [extracellular space] <=> Adenosylcobalamin [periplasm]

19. Adenosylcobalamin transport via ABC system, periplasmatic (ADOCBLabcpp)
   Adenosylcobalamin [periplasm] + ATP [cytosol] + H2O [cytosol] => Adenosylcobalamin [cytosol] + ADP [cytosol] + H+ [cytosol] + phosphate [cytosol]

20. 2-Oxoglutarate diffusion extracellular to periplasm (AKGtex)
   2-Oxoglutarate [extracellular space] <=> 2-Oxoglutarate [periplasm]

21. 2-oxoglutarate reversible transport via symport, periplasmatic (AKGt2rpp)
   2-Oxoglutarate [periplasm] + H+ [periplasm] <=> 2-Oxoglutarate [cytosol] + H+ [cytosol]

22. L-alanyl-L-aspartate diffusion extracellular to periplasm (ALAASPtex)
   L-alanyl-L-aspartate [extracellular space] <=> L-alanyl-L-aspartate [periplasm]

23. L-alanyl-L-aspartate transport via ABC system, periplasmatic (ALAASPabcpp)
   L-alanyl-L-aspartate [periplasm] + ATP [cytosol] + H2O [cytosol] => ADP [cytosol] + L-alanyl-L-aspartate [cytosol] + H+ [cytosol] + phosphate [cytosol]

24. L-alanyl-L-glutamine diffusion extracellular to periplasm (ALAGLNtex)
   L-alanyl-L-glutamine [extracellular space] <=> L-alanyl-L-glutamine [periplasm]

25. L-alanyl-L-glutamine transport via ABC system, periplasmatic (ALAGLNabcpp)
   L-alanyl-L-glutamine [periplasm] + ATP [cytosol] + H2O [cytosol] => ADP [cytosol] + L-alanyl-L-glutamine [cytosol] + H+ [cytosol] + phosphate [cytosol]

26. L-alanyl-L-glutamate diffusion extracellular to periplasm (ALAGLUtex)
   L-alanyl-L-glutamate [extracellular space] <=> L-alanyl-L-glutamate [periplasm]

27. L-alanyl-L-glutamate transport via ABC system, periplasmatic (ALAGLUabcpp)
   L-alanyl-L-glutamate [periplasm] + ATP [cytosol] + H2O [cytosol] => ADP [cytosol] + L-alanyl-L-glutamate [cytosol] + H+ [cytosol] + phosphate [cytosol]

28. L-alanylglycine diffusion extracellular to periplasm (ALAGLYtex)
   L-alanylglycine [extracellular space] <=> L-alanylglycine [periplasm]

29. L-alanylglycine transport via ABC system, periplasmatic (ALAGLYabcpp)
   L-alanylglycine [periplasm] + ATP [cytosol] + H2O [cytosol] => ADP [cytosol] + L-alanylglycine [cytosol] + H+ [cytosol] + phosphate [cytosol]

30. L-alanyl-L-histidine diffusion extracellular to periplasm (ALAHIStex)
   L-alanyl-L-histidine [extracellular space] <=> L-alanyl-L-histidine [periplasm]

31. L-alanyl-L-histidine transport via ABC system, periplasmatic (ALAHISabcpp)
   L-alanyl-L-histidine [periplasm] + ATP [cytosol] + H2O [cytosol] => ADP [cytosol] + L-alanyl-L-histidine [cytosol] + H+ [cytosol] + phosphate [cytosol]

32. L-alanyl-L-leucine diffusion extracellular to periplasm (ALALEUtex)
   L-alanyl-L-leucine [extracellular space] <=> L-alanyl-L-leucine [periplasm]

33. L-alanyl-L-leucine transport via ABC system, periplasmatic (ALALEUabcpp)
   L-alanyl-L-leucine [periplasm] + ATP [cytosol] + H2O [cytosol] => ADP [cytosol] + L-alanyl-L-leucine [cytosol] + H+ [cytosol] + phosphate [cytosol]

34. L-alanyl-L-threonine diffusion extracellular to periplasm (ALATHRtex)
   L-alanyl-L-threonine [extracellular space] <=> L-alanyl-L-threonine [periplasm]

35. L-alanyl-L-threonine transport via ABC system, periplasmatic (ALATHRabcpp)
   L-alanyl-L-threonine [periplasm] + ATP [cytosol] + H2O [cytosol] => ADP [cytosol] + L-alanyl-L-threonine [cytosol] + H+ [cytosol] + phosphate [cytosol]

36. D-alanine diffusion extracellular to periplasm (ALA_Dtex)
   D-alanine [extracellular space] <=> D-alanine [periplasm]

37. D-Alanine Transport via Proton Symport, periplasmatic (DALAt2rpp)
   D-alanine [periplasm] + H+ [periplasm] <=> D-alanine [cytosol] + H+ [cytosol]

38. L-alanine diffusion extracellular to periplasm (ALA_Ltex)
   L-alanine [extracellular space] <=> L-alanine [periplasm]

39. Transport of Alanine via Pat4, periplasmatic (ALAPAT4tepp)
   L-alanine [periplasm] <=> L-alanine [cytosol]

40. L-alanine transport in via proton symport, periplasmatic (ALAt2pp)
   L-alanine [periplasm] + H+ [periplasm] => L-alanine [cytosol] + H+ [cytosol]

41. Alanine-Sodium Symporter, periplasmatic (ALAt4pp)
   L-alanine [periplasm] + Sodium [periplasm] => L-alanine [cytosol] + Sodium [cytosol]

42. Allantoin diffusion extracellular to periplasm (ALLTNtex)
   Allantoin [extracellular space] <=> Allantoin [periplasm]

43. Allatoin transport in via proton symport, periplasmatic (ALLTNt2rpp)
   Allantoin [periplasm] + H+ [periplasm] <=> Allantoin [cytosol] + H+ [cytosol]

44. 7-Amino Nitrozepam diffusion extracellular to periplasm (ANZPtex)
   7-Amino Nitrozepam [extracellular space] <=> 7-Amino Nitrozepam [periplasm]

45. 7-Amino Nitrozepam transport, reversible, hypothetical reaction, periplasmatic (tANZPpp)
   7-Amino Nitrozepam [periplasm] <=> 7-Amino Nitrozepam [cytosol]

46. Arbutin diffusion extracellular to periplasm (ARBTtex)
   Arbutin [extracellular space] <=> Arbutin [periplasm]

47. arbutin transport via PEP:Pyr PTS, periplasmatic (ARBTptspp)
   Arbutin [periplasm] + Phosphoenolpyruvate [cytosol] => Arbutin 6-phosphate [cytosol] + Pyruvate [cytosol]

48. L-arginine diffusion extracellular to periplasm (ARG_Ltex)
   L-arginine [extracellular space] <=> L-arginine [periplasm]

49. L arginine transport in via proton symport, periplasmatic (ARGt2pp)
   L-arginine [periplasm] + H+ [periplasm] => L-arginine [cytosol] + H+ [cytosol]

50. Y+Lat2 Utilized Transport, periplasmatic (r1667pp)
   L-arginine [periplasm] + Ornithine [cytosol] <=> L-arginine [cytosol] + Ornithine [periplasm]

51. ornithine transport via ABC system, periplasmatic (ORNabcpp), EC 3.6.3.21
   ATP [cytosol] + H2O [cytosol] + Ornithine [periplasm] => ADP [cytosol] + H+ [cytosol] + Ornithine [cytosol] + phosphate [cytosol]

52. Ornithine diffusion extracellular to periplasm (ORNtex)
   Ornithine [extracellular space] <=> Ornithine [periplasm]

53. L-aspartate diffusion extracellular to periplasm (ASP_Ltex)
   L-aspartate [extracellular space] <=> L-aspartate [periplasm]

54. L-aspartate transport via ABC system, periplasmatic (ASPabcpp), EC 3.6.3.21
   L-aspartate [periplasm] + ATP [cytosol] + H2O [cytosol] => ADP [cytosol] + L-aspartate [cytosol] + H+ [cytosol] + phosphate [cytosol]

55. L-aspartate reversible transport via proton symport, periplasmatic (ASPt2rpp)
   L-aspartate [periplasm] + H+ [periplasm] <=> L-aspartate [cytosol] + H+ [cytosol]

56. Aspartate transport via proton symport (2 H) irreversible, periplasmatic (ASPt2_2ipp)
   L-aspartate [periplasm] + 2 H+ [periplasm] => L-aspartate [cytosol] + 2 H+ [cytosol]

57. (R)-3-hydroxybutyrate diffusion extracellular to periplasm (BHBtex)
   (R)-3-hydroxybutyrate [extracellular space] <=> (R)-3-hydroxybutyrate [periplasm]

58. Transport of (R)-3-hydroxybutanoate [extraorganism-cytosol](passive), periplasmatic (BHBtppp)
   (R)-3-hydroxybutyrate [periplasm] <=> (R)-3-hydroxybutyrate [cytosol]

59. butanesulfonate diffusion extracellular to periplasm (BUTSO3tex)
   butanesulfonate [extracellular space] <=> butanesulfonate [periplasm]

60. butanesulfonate transport via ABC system, periplasmatic (BUTSO3abcpp)
   ATP [cytosol] + butanesulfonate [periplasm] + H2O [cytosol] => ADP [cytosol] + butanesulfonate [cytosol] + H+ [cytosol] + phosphate [cytosol]

61. butyrate diffusion extracellular to periplasm (BUTtex)
   Butyrate [extracellular space] <=> Butyrate [periplasm]

62. Butyrate Transport via Proton Symport, Reversible, periplasmatic (BUTt2rpp)
   Butyrate [periplasm] + H+ [periplasm] <=> Butyrate [cytosol] + H+ [cytosol]

63. calcium(2+) diffusion extracellular to periplasm (CA2tex), EC 3.6.3.8
   calcium(2+) [extracellular space] <=> calcium(2+) [periplasm]

64. Calcium transport via proton antiport, irreversible, periplasmatic (CAt4ipp)
   calcium(2+) [periplasm] + H+ [cytosol] => calcium(2+) [cytosol] + H+ [periplasm]

65. Cob(I)alamin diffusion extracellular to periplasm (CBL1tex)
   Cob(I)alamin [extracellular space] <=> Cob(I)alamin [periplasm]

66. Cob(1)alamin transport via ABC system, periplasmatic (CBL1abcpp), EC 3.6.3.33
   ATP [cytosol] + Cob(I)alamin [periplasm] + H2O [cytosol] => ADP [cytosol] + Cob(I)alamin [cytosol] + H+ [cytosol] + phosphate [cytosol]

67. Cob(II)alamin diffusion extracellular to periplasm (CBL2tex)
   Cob(II)alamin [extracellular space] <=> Cob(II)alamin [periplasm]

68. Cob(II)alamin transport via ABC system, periplasmatic (CBL2abcpp)
   ATP [cytosol] + Cob(II)alamin [periplasm] + H2O [cytosol] => ADP [cytosol] + Cob(II)alamin [cytosol] + H+ [cytosol] + phosphate [cytosol]

69. cadmium transport out via ABC system, periplasmatic (CD2abc1pp)
   ATP [cytosol] + Cadmium [cytosol] + H2O [cytosol] => ADP [cytosol] + Cadmium [periplasm] + H+ [cytosol] + phosphate [cytosol]

70. cadmium transport out via antiport, reversible, periplasmatic (CD2t6rpp)
   Cadmium [cytosol] + H+ [periplasm] + potassium [periplasm] <=> Cadmium [periplasm] + H+ [cytosol] + potassium [cytosol]

71. Cadmium diffusion extracellular to periplasm (CD2tex)
   Cadmium [extracellular space] <=> Cadmium [periplasm]

72. potassium transport via uniport reversible (facilitated diffusion), periplasmatic (Kt1rpp)
   potassium [periplasm] <=> potassium [cytosol]

73. potassium proton antiporter irreversible, periplasmatic (Kt3pp)
   H+ [periplasm] + potassium [cytosol] => H+ [cytosol] + potassium [periplasm]

74. potassium diffusion extracellular to periplasm (Ktex)
   potassium [extracellular space] <=> potassium [periplasm]

75. ZN2t4, periplasmatic (ZN2t4pp)
   H+ [periplasm] + potassium [periplasm] + Zinc [cytosol] <=> H+ [cytosol] + potassium [cytosol] + Zinc [periplasm]

76. Zinc diffusion extracellular to periplasm (ZN2tex)
   Zinc [extracellular space] <=> Zinc [periplasm]

77. zinc transport via ABC system, periplasmatic (ZNabcpp), EC 3.6.3.5
   ATP [cytosol] + H2O [cytosol] + Zinc [periplasm] => ADP [cytosol] + H+ [cytosol] + phosphate [cytosol] + Zinc [cytosol]

78. L-cysteinylglycine diffusion extracellular to periplasm (CGLYtex)
   L-cysteinylglycine [extracellular space] <=> L-cysteinylglycine [periplasm]

79. L-cysteinylglycine transport via ABC system, periplasmatic (CGLYabcpp)
   ATP [cytosol] + L-cysteinylglycine [periplasm] + H2O [cytosol] => ADP [cytosol] + L-cysteinylglycine [cytosol] + H+ [cytosol] + phosphate [cytosol]

80. Chloramphenicol diffusion extracellular to periplasm (CHLPHNCLtex)
   Chloramphenicol [extracellular space] <=> Chloramphenicol [periplasm]

81. Chloramphenicol transport, reversible, hypothetical reaction, periplasmatic (tCAPpp)
   Chloramphenicol [periplasm] <=> Chloramphenicol [cytosol]

82. Choline diffusion extracellular to periplasm (CHOLtex)
   Choline [extracellular space] <=> Choline [periplasm]

83. choline transport via proton symport, reversible, periplasmatic (CHLt2rpp)
   Choline [periplasm] + H+ [periplasm] <=> Choline [cytosol] + H+ [cytosol]

84. Citrate diffusion extracellular to periplasm (CITtex)
   Citrate [extracellular space] <=> Citrate [periplasm]

85. iron (III) dicitrate transport via ABC system, periplasmatic (FEDCabcpp)
   ATP [cytosol] + 2 Citrate [periplasm] + Fe3+ [periplasm] + H2O [cytosol] => ADP [cytosol] + 2 Citrate [cytosol] + Fe3+ [cytosol] + H+ [cytosol] + phosphate [cytosol]

86. Chloride diffusion extracellular to periplasm (CLtex)
   Chloride [extracellular space] <=> Chloride [periplasm]

87. Major Facilitator(MFS) TCDB:2.A.1.14.6, periplasmatic (r2137pp)
   Chloride [periplasm] <=> Chloride [cytosol]

88. carbon dioxide diffusion extracellular to periplasm (CO2tex)
   CO2 [extracellular space] <=> CO2 [periplasm]

89. CO2 Transporter via Diffusion, periplasmatic (CO2tpp)
   CO2 [periplasm] <=> CO2 [cytosol]

90. Co2+ diffusion extracellular to periplasm (COBALT2tex)
   Co2+ [extracellular space] <=> Co2+ [periplasm]

91. cobalt transport in/out via permease (no H+), periplasmatic (COBALTt5pp)
   Co2+ [cytosol] <=> Co2+ [periplasm]

92. cytosine diffusion extracellular to periplasm (CSNtex)
   cytosine [extracellular space] <=> cytosine [periplasm]

93. cytosine transport in via proton symport, periplasmatic (CSNt2pp)
   cytosine [periplasm] + H+ [periplasm] => cytosine [cytosol] + H+ [cytosol]

94. Cu2+ diffusion extracellular to periplasm (CU2tex)
   Cu2+ [extracellular space] <=> Cu2+ [periplasm]

95. Copper transport via ABC system, periplasmatic (Cuabcpp)
   ATP [cytosol] + Cu2+ [periplasm] + H2O [cytosol] => ADP [cytosol] + Cu2+ [cytosol] + H+ [cytosol] + phosphate [cytosol]

96. Copper export via ATPase, periplasmatic (Cut1pp)
   ATP [cytosol] + Cu2+ [cytosol] + H2O [cytosol] => ADP [cytosol] + Cu2+ [periplasm] + H+ [cytosol] + phosphate [cytosol]

97. Cyanate diffusion extracellular to periplasm (CYNTtex)
   Cyanate [extracellular space] <=> Cyanate [periplasm]

98. Cyanate transport via proton symport, periplasmatic (CYNTt2pp)
   Cyanate [periplasm] + H+ [periplasm] => Cyanate [cytosol] + H+ [cytosol]

99. Clonazepam diffusion extracellular to periplasm (CZPtex)
   Clonazepam [extracellular space] <=> Clonazepam [periplasm]

100. Clonazepam transport, reversible, hypothetical reaction, periplasmatic (tCZPpp)
   Clonazepam [periplasm] <=> Clonazepam [cytosol]

101. ethanesulfonate diffusion extracellular to periplasm (ETHSO3tex)
   ethanesulfonate [extracellular space] <=> ethanesulfonate [periplasm]

102. ethanesulfonate transport via ABC system, periplasmatic (ETHSO3abcpp)
   ATP [cytosol] + ethanesulfonate [periplasm] + H2O [cytosol] => ADP [cytosol] + ethanesulfonate [cytosol] + H+ [cytosol] + phosphate [cytosol]

103. ethanol diffusion extracellular to periplasm (ETOHtex)
   Ethanol [extracellular space] <=> Ethanol [periplasm]

104. ethanol reversible transport via proton symport, periplasmatic (ETOHt2rpp)
   Ethanol [periplasm] + H+ [periplasm] <=> Ethanol [cytosol] + H+ [cytosol]

105. Fe2+ diffusion extracellular to periplasm (FE2tex)
   Fe2+ [extracellular space] <=> Fe2+ [periplasm]

106. iron (II) transport via ABC system, periplasmatic (FE2abcpp)
   ATP [cytosol] + Fe2+ [periplasm] + H2O [cytosol] => ADP [cytosol] + Fe2+ [cytosol] + H+ [cytosol] + phosphate [cytosol]

107. Fe3+ diffusion extracellular to periplasm (FE3tex)
   Fe3+ [extracellular space] <=> Fe3+ [periplasm]

108. iron (III) transport via ABC system, periplasmatic (FE3abcpp), EC 3.6.3.30
   ATP [cytosol] + Fe3+ [periplasm] + H2O [cytosol] => ADP [cytosol] + Fe3+ [cytosol] + H+ [cytosol] + phosphate [cytosol]

109. Ferrichrome diffusion extracellular to periplasm (FECRMtex)
   Ferrichrome [extracellular space] <=> Ferrichrome [periplasm]

110. Ferrichrome transport via ABC module, periplasmatic (FECRMabcpp), EC 3.6.3.34
   ATP [cytosol] + Ferrichrome [periplasm] + H2O [cytosol] => ADP [cytosol] + Ferrichrome [cytosol] + H+ [cytosol] + phosphate [cytosol]

111. D-Fructose diffusion extracellular to periplasm (FRUtex)
   D-Fructose [extracellular space] <=> D-Fructose [periplasm]

112. D-fructose transport via PEP:Pyr PTS, periplasmatic (FRUptspp)
   D-Fructose [periplasm] + Phosphoenolpyruvate [cytosol] => D-Fructose 1-phosphate [cytosol] + Pyruvate [cytosol]

113. Fumarate diffusion extracellular to periplasm (FUMtex)
   Fumarate [extracellular space] <=> Fumarate [periplasm]

114. Fumarate transport via proton symport (2 H), periplasmatic (FUMt2_2pp)
   Fumarate [periplasm] + 2 H+ [periplasm] => Fumarate [cytosol] + 2 H+ [cytosol]

115. Fumarate transport via diffusion, periplasmatic (FUMtpp)
   Fumarate [cytosol] <=> Fumarate [periplasm]

116. D-Galactonate diffusion extracellular to periplasm (GALCTN_Dtex)
   D-Galactonate [extracellular space] <=> D-Galactonate [periplasm]

117. D-galactonate transport via proton symport, reversible, periplasmatic (GALCTNt2rpp)
   D-Galactonate [periplasm] + H+ [periplasm] <=> D-Galactonate [cytosol] + H+ [cytosol]

118. D-Galactarate diffusion extracellular to periplasm (GALCT_Dtex)
   D-Galactarate [extracellular space] <=> D-Galactarate [periplasm]

119. galactarate transport in via proton symport, periplasmatic (GALACtpp)
   D-Galactarate [periplasm] + H+ [periplasm] <=> D-Galactarate [cytosol] + H+ [cytosol]

120. galactitol diffusion extracellular to periplasm (GALTtex)
   galactitol [extracellular space] <=> galactitol [periplasm]

121. Galactitol transport via PEP:Pyr PTS, periplasmatic (GALTptspp)
   galactitol [periplasm] + Phosphoenolpyruvate [cytosol] => Galactitol 1-phosphate [cytosol] + Pyruvate [cytosol]

122. D-Glucosamine diffusion extracellular to periplasm (GAMtex)
   D-Glucosamine [extracellular space] <=> D-Glucosamine [periplasm]

123. D-glucosamine transport via PEP:Pyr PTS, periplasmatic (GAMptspp)
   D-Glucosamine [periplasm] + Phosphoenolpyruvate [cytosol] => D-Glucosamine 6-phosphate [cytosol] + Pyruvate [cytosol]

124. glycolaldehyde diffusion extracellular to periplasm (GCALDtex)
   glycolaldehyde [extracellular space] <=> glycolaldehyde [periplasm]

125. Glycoaldehydye reversible transport, periplasmatic (GCALDtpp)
   glycolaldehyde [periplasm] <=> glycolaldehyde [cytosol]

126. D-gluconate diffusion extracellular to periplasm (GLCNtex)
   D-gluconate [extracellular space] <=> D-gluconate [periplasm]

127. D-glucarate(2-) diffusion extracellular to periplasm (GLCRtex)
   D-glucarate(2-) [extracellular space] <=> D-glucarate(2-) [periplasm]

128. glucarate transport in via proton symport, periplasmatic (GLCRt2pp)
   D-glucarate(2-) [periplasm] + H+ [periplasm] <=> D-glucarate(2-) [cytosol] + H+ [cytosol]

129. D-glucose diffusion extracellular to periplasm (GLC_Dtex)
   D-glucose [extracellular space] <=> D-glucose [periplasm]

130. D-glucose transport via PEP:Pyr PTS, periplasmatic (GLCptspp)
   D-glucose [periplasm] + Phosphoenolpyruvate [cytosol] => D-Glucose 6-phosphate [cytosol] + Pyruvate [cytosol]

131. L-glutamate diffusion extracellular to periplasm (GLU_Ltex)
   L-glutamate [extracellular space] <=> L-glutamate [periplasm]

132. L-glutamate transport via ABC system, periplasmatic (GLUabcpp), EC 3.6.3.21
   ATP [cytosol] + L-glutamate [periplasm] + H2O [cytosol] => ADP [cytosol] + L-glutamate [cytosol] + H+ [cytosol] + phosphate [cytosol]

133. L-glutamate transport via proton symport, reversible, periplasmatic (GLUt2rpp)
   L-glutamate [periplasm] + H+ [periplasm] <=> L-glutamate [cytosol] + H+ [cytosol]

134. Na+/glutamate symport (reversible), periplasmatic (GLUt4rpp)
   L-glutamate [periplasm] + Sodium [periplasm] <=> L-glutamate [cytosol] + Sodium [cytosol]

135. Glycyl-L-asparagine diffusion extracellular to periplasm (GLYASNtex)
   Glycyl-L-asparagine [extracellular space] <=> Glycyl-L-asparagine [periplasm]

136. Glycyl-L-asparagine transport via ABC system, periplasmatic (GLYASNabcpp)
   ATP [cytosol] + Glycyl-L-asparagine [periplasm] + H2O [cytosol] => ADP [cytosol] + Glycyl-L-asparagine [cytosol] + H+ [cytosol] + phosphate [cytosol]

137. Glycyl-L-aspartate diffusion extracellular to periplasm (GLYASPtex)
   Glycyl-L-aspartate [extracellular space] <=> Glycyl-L-aspartate [periplasm]

138. Glycyl-L-aspartate transport via ABC system, periplasmatic (GLYASPabcpp)
   ATP [cytosol] + Glycyl-L-aspartate [periplasm] + H2O [cytosol] => ADP [cytosol] + Glycyl-L-aspartate [cytosol] + H+ [cytosol] + phosphate [cytosol]

139. glycine betaine diffusion extracellular to periplasm (GLYBtex)
   glycine betaine [extracellular space] <=> glycine betaine [periplasm]

140. Glycine betaine transport via ABC system, periplasmatic (GLYBabcpp)
   ATP [cytosol] + glycine betaine [periplasm] + H2O [cytosol] => ADP [cytosol] + glycine betaine [cytosol] + H+ [cytosol] + phosphate [cytosol]

141. Glycine betaine transport via proton symport, reversible, periplasmatic (GLYBt2rpp)
   glycine betaine [periplasm] + H+ [periplasm] <=> glycine betaine [cytosol] + H+ [cytosol]

142. Gly-Cys diffusion extracellular to periplasm (GLYCYStex)
   Gly-Cys [extracellular space] <=> Gly-Cys [periplasm]

143. Gly-Cys ABC transporter, periplasmatic (GLYCYSabcpp)
   ATP [cytosol] + Gly-Cys [periplasm] + H2O [cytosol] => ADP [cytosol] + Gly-Cys [cytosol] + H+ [cytosol] + phosphate [cytosol]

144. Glycyl-L-glutamine diffusion extracellular to periplasm (GLYGLNtex)
   Glycyl-L-glutamine [extracellular space] <=> Glycyl-L-glutamine [periplasm]

145. Glycyl-L-glutamine transport via ABC system, periplasmatic (GLYGLNabcpp)
   ATP [cytosol] + Glycyl-L-glutamine [periplasm] + H2O [cytosol] => ADP [cytosol] + Glycyl-L-glutamine [cytosol] + H+ [cytosol] + phosphate [cytosol]

146. Glycyl-L-glutamate diffusion extracellular to periplasm (GLYGLUtex)
   Glycyl-L-glutamate [extracellular space] <=> Glycyl-L-glutamate [periplasm]

147. Glycyl-L-glutamate transport via ABC system, periplasmatic (GLYGLUabcpp)
   ATP [cytosol] + Glycyl-L-glutamate [periplasm] + H2O [cytosol] => ADP [cytosol] + Glycyl-L-glutamate [cytosol] + H+ [cytosol] + phosphate [cytosol]

148. Glycylleucine diffusion extracellular to periplasm (GLYLEUtex)
   Glycylleucine [extracellular space] <=> Glycylleucine [periplasm]

149. Transport of Glycylleucine by the Apical Pept1 Amino Acid Transporters, periplasmatic (GLYLEUPEPT1tcpp)
   Glycylleucine [periplasm] + H+ [periplasm] => Glycylleucine [cytosol] + H+ [cytosol]

150. Glycyl-L-methionine diffusion extracellular to periplasm (GLYMETtex)
   Glycyl-L-methionine [extracellular space] <=> Glycyl-L-methionine [periplasm]

151. Glycyl-L-methionine transport via ABC system, periplasmatic (GLYMETabcpp)
   ATP [cytosol] + Glycyl-L-methionine [periplasm] + H2O [cytosol] => ADP [cytosol] + Glycyl-L-methionine [cytosol] + H+ [cytosol] + phosphate [cytosol]

152. Glycylphenylalanine diffusion extracellular to periplasm (GLYPHEtex)
   Glycylphenylalanine [extracellular space] <=> Glycylphenylalanine [periplasm]

153. Glycyl-L-phenylalanine transport via ABC system, periplasmatic (GLYPHEabcpp)
   ATP [cytosol] + Glycylphenylalanine [periplasm] + H2O [cytosol] => ADP [cytosol] + Glycylphenylalanine [cytosol] + H+ [cytosol] + phosphate [cytosol]